L-serine biosynthesis I in an organism or community that the file does not name
Subsystem of bin_024 (David-Lee86/min-com-choc), a genome-scale metabolic model of an organism or community that the file does not name. It holds 3 reactions and 5 genes.

- 3-phospho-D-glycerate + NAD+ <=> H+ + 3-phosphooxypyruvate + NADH in the cytosol. 3-Phospho-D-glycerate:NAD+ 2-oxidoreductase, encoded by (bin_024_contig93_48685_49278_-) or (bin_024_contig93_48032_48754_-).
- O-phospho-L-serine + 2-oxoglutarate <=> L-glutamate + 3-phosphooxypyruvate in the cytosol. 3-Phosphoserine:2-oxoglutarate aminotransferase, encoded by (bin_024_contig1_62522_63196_+) or (bin_024_contig59_10755_11912_-) or (bin_024_contig1_61948_62487_+).
- O-phospho-L-serine + H2O => L-serine + phosphate in the cytosol. L-O-Phosphoserine phosphohydrolase, no gene assigned.

Genes: bin_024_contig93_48685_49278_-, bin_024_contig93_48032_48754_-, bin_024_contig1_62522_63196_+, bin_024_contig59_10755_11912_-, bin_024_contig1_61948_62487_+